One subsystem of Path2Models BMID000000141602, a genome-scale metabolic model of Chloroflexus aggregans (strain MD-66 / DSM 9485): 25 reactions and 22 genes.
The model assigns no subsystems; reactions are grouped by the KEGG pathway of their KEGG reaction, so a group may be only a fragment of its pathway. Arrows are two-way because the pipeline did not curate directions.

reaction | equation | compartment | EC | gene rule | PMID
(S)-3-Hydroxybutanoyl-CoA hydro-lyase | H2O + crotonoyl-CoA(4-) ⇌ (S)-3-hydroxybutanoyl-CoA(4-) | intracellular | 4.2.1.-, 4.2.1.116, 4.2.1.17, 4.2.1.55 | Cagg_1174 or MetaCyc_GHS8_373_MONOMER or MetaCyc_GHS8_1187_MONOMER or MetaCyc_GHS8_1822_MONOMER or MetaCyc_GHS8_2057_MONOMER | -
(S)-3-Hydroxybutanoyl-CoA:NAD+ oxidoreductase | H(+) + NADH(2-) + acetoacetyl-CoA(4-) ⇌ (S)-3-hydroxybutanoyl-CoA(4-) + NAD(+) | intracellular | 1.1.1.157, 1.1.1.211, 1.1.1.35 | Cagg_0347 | -
(S)-hydroxyhexanoyl-CoA:NAD+ oxidoreductase | H(+) + NADH(2-) + 3-oxohexanoyl-CoA ⇌ (S)-3-hydroxyhexanoyl-CoA + NAD(+) | intracellular | 1.1.1.211, 1.1.1.35 | Cagg_0347 | -
(S)-Hydroxyhexanoyl-CoA hydro-lyase | H2O + trans-hex-2-enoyl-CoA ⇌ (S)-3-hydroxyhexanoyl-CoA | intracellular | 4.2.1.-, 4.2.1.17, 4.2.1.74 | Cagg_1174 | -
(S)-hydroxyoctanoyl-CoA:NAD+ oxidoreductase | H(+) + NADH(2-) + 3-oxooctanoyl-CoA ⇌ (S)-3-hydroxyoctanoyl-CoA + NAD(+) | intracellular | 1.1.1.211, 1.1.1.35 | Cagg_0347 | -
(S)-Hydroxyoctanoyl-CoA hydro-lyase | H2O + trans-oct-2-enoyl-CoA ⇌ (S)-3-hydroxyoctanoyl-CoA | intracellular | 4.2.1.17, 4.2.1.74 | Cagg_1174 | -
(S)-hydroxydecanoyl-CoA:NAD+ oxidoreductase | H(+) + NADH(2-) + 3-oxodecanoyl-CoA ⇌ (S)-3-hydroxydecanoyl-CoA + NAD(+) | intracellular | 1.1.1.211, 1.1.1.35 | Cagg_0347 | -
(S)-Hydroxydecanoyl-CoA hydro-lyase | H2O + trans-dec-2-enoyl-CoA ⇌ (S)-3-hydroxydecanoyl-CoA | intracellular | 4.2.1.17, 4.2.1.74 | Cagg_1174 or MetaCyc_GHS8_373_MONOMER or MetaCyc_GHS8_1187_MONOMER or MetaCyc_GHS8_1822_MONOMER or MetaCyc_GHS8_2057_MONOMER | -
(S)-3-hydroxydodecanoyl-CoA:NAD+ oxidoreductase | H(+) + NADH(2-) + 3-oxolauroyl-CoA ⇌ (S)-3-hydroxylauroyl-CoA + NAD(+) | intracellular | 1.1.1.211, 1.1.1.35 | Cagg_0347 | -
(S)-3-Hydroxydodecanoyl-CoA hydro-lyase | H2O + trans-dodec-2-enoyl-CoA(4-) ⇌ (S)-3-hydroxylauroyl-CoA | intracellular | 4.2.1.17, 4.2.1.74 | Cagg_1174 | -
primary_alcohol:NAD+ oxidoreductase | H(+) + NADH(2-) + aldehyde ⇌ NAD(+) + a primary alcohol | intracellular | 1.1.1.1, 1.1.1.71 | Cagg_1718 | -
(S)-3-Hydroxytetradecanoyl-CoA:NAD+ oxidoreductase | H(+) + NADH(2-) + 3-oxotetradecanoyl-CoA ⇌ (S)-3-hydroxytetradecanoyl-CoA + NAD(+) | intracellular | 1.1.1.211, 1.1.1.35 | Cagg_0347 | -
(S)-3-Hydroxytetradecanoyl-CoA hydro-lyase | H2O + trans-tetradec-2-enoyl-CoA ⇌ (S)-3-hydroxytetradecanoyl-CoA | intracellular | 4.2.1.17, 4.2.1.74 | Cagg_1174 | -
Aldehyde:NAD+ oxidoreductase | H2O + aldehyde + NAD(+) ⇌ 2 H(+) + NADH(2-) + fatty acid anion | intracellular | 1.2.1.3, 1.2.1.5 | Cagg_1702 or MetaCyc_GHS8_1028_MONOMER or MetaCyc_GHS8_1724_MONOMER or MetaCyc_GHS8_2066_MONOMER or MetaCyc_GHS8_3458_MONOMER or MetaCyc_GHS8_2251_MONOMER | -
(S)-3-Hydroxyhexadecanoyl-CoA:NAD+ oxidoreductase | H(+) + NADH(2-) + 3-oxopalmitoyl-CoA(4-) ⇌ NAD(+) + (S)-3-hydroxypalmitoyl-CoA | intracellular | 1.1.1.211, 1.1.1.35 | Cagg_0347 | -
(S)-3-Hydroxyhexadecanoyl-CoA hydro-lyase | H2O + (E)-hexadec-2-enoyl-CoA ⇌ (S)-3-hydroxypalmitoyl-CoA | intracellular | 4.2.1.17, 4.2.1.74 | Cagg_1174 | -
butanoyl-CoA:acetyl-CoA C-butanoyltransferase | CoA + 3-oxohexanoyl-CoA ⇌ acetyl-CoA(4-) + butanoyl-CoA | intracellular | 2.3.1.155, 2.3.1.16, 2.3.1.9 | Cagg_1143 or Cagg_1950 or Cagg_2466 or Cagg_0348 | -
Hexanoyl-CoA:acetyl-CoA C-acyltransferase | CoA + 3-oxooctanoyl-CoA ⇌ acetyl-CoA(4-) + hexanoyl-CoA | intracellular | 2.3.1.155, 2.3.1.16, 2.3.1.9 | Cagg_0348 | -
Octanoyl-CoA:acetyl-CoA C-acyltransferase | CoA + 3-oxodecanoyl-CoA ⇌ acetyl-CoA(4-) + octanoyl-CoA(4-) | intracellular | 2.3.1.155, 2.3.1.16, 2.3.1.9 | Cagg_0348 | -
Decanoyl-CoA:acetyl-CoA C-acyltransferase | CoA + 3-oxolauroyl-CoA ⇌ acetyl-CoA(4-) + decanoyl-CoA | intracellular | 2.3.1.155, 2.3.1.16, 2.3.1.9 | Cagg_0348 | -
Lauroyl-CoA:acetyl-CoA C-acyltransferase | CoA + 3-oxotetradecanoyl-CoA ⇌ acetyl-CoA(4-) + lauroyl-CoA(4-) | intracellular | 2.3.1.155, 2.3.1.16, 2.3.1.9 | Cagg_0348 | -
myristoyl-CoA:acetylCoA C-myristoyltransferase | CoA + 3-oxopalmitoyl-CoA(4-) ⇌ acetyl-CoA(4-) + myristoyl-CoA(4-) | intracellular | 2.3.1.155, 2.3.1.16, 2.3.1.9 | Cagg_0348 | -
Acetyl-CoA:acetyl-CoA C-acetyltransferase | CoA + acetoacetyl-CoA(4-) ⇌ 2 acetyl-CoA(4-) | intracellular | 2.3.1.16, 2.3.1.9 | Cagg_1143 or Cagg_1950 or Cagg_2466 | -
Glutaryl-CoA:(acceptor) 2,3-oxidoreductase (decarboxylating) | H(+) + CO(2) + crotonoyl-CoA(4-) + FADH2 ⇌ 2 H(+) + glutaryl-CoA(5-) + FAD | intracellular | 1.3.8.6, 1.3.99.7 | Cagg_0077 or Cagg_0098 | -
Palmitate:CoA ligase (AMP-forming) | diphosphate(3-) + AMP + palmitoyl-CoA ⇌ palmitate + CoA + ATP | intracellular | 6.2.1.12, 6.2.1.3 | Cagg_2424 or Cagg_3345 or MetaCyc_GHS8_1590_MONOMER | -

Genes: Cagg_0347, Cagg_1174, MetaCyc_GHS8_373_MONOMER, MetaCyc_GHS8_1187_MONOMER, MetaCyc_GHS8_1822_MONOMER, MetaCyc_GHS8_2057_MONOMER, Cagg_1143, Cagg_1950, Cagg_2466, Cagg_0348, Cagg_1718, Cagg_0077, Cagg_0098, Cagg_1702, MetaCyc_GHS8_1028_MONOMER, MetaCyc_GHS8_1724_MONOMER, MetaCyc_GHS8_2066_MONOMER, MetaCyc_GHS8_3458_MONOMER, MetaCyc_GHS8_2251_MONOMER, Cagg_2424, Cagg_3345, MetaCyc_GHS8_1590_MONOMER

Subsystem: Fatty acid degradation